Galactose metabolism - Campylobacter jejuni RM1221
KEGG pathway cjr00052
Organism: Campylobacter jejuni RM1221 (Prokaryotes > Bacteria > Campylobacterota > Campylobacter)
Derived from the reference map by orthology, which does not show that the pathway is active here.
Class: Metabolism > Carbohydrate metabolism

Reactions
  UDP-alpha-D-galactose <=> UDP-glucose. UDP-glucose <=> UDP-alpha-D-galactose (R00291, EC 5.1.3.2). Catalysed by UDP-glucose 4-epimerase: galE (CJE1273).
  D-Glucose 1-phosphate <=> UDP-glucose. UTP + D-Glucose 1-phosphate <=> Diphosphate + UDP-glucose (R00289, EC 2.7.7.9). Catalysed by UTP--glucose-1-phosphate uridylyltransferase: galU (CJE1707).
  D-Glucose 1-phosphate <=> alpha-D-Glucose 6-phosphate (R00959, EC 5.4.2.2). Catalysed by phosphomannomutase / phosphoglucomutase: algC (CJE1594).
